1946016.0 (lanl/friendlyNets): Purine metabolism
Organism: Alistipes sp. UBA936
56 reactions and 37 genes.
The model file names no subsystems; reactions are grouped by the subsystem or pathway that their identifiers have in BiGG, VMH, KEGG or MetaCyc, so a group may be only a fragment of its pathway.

reaction | equation | compartment | EC | gene rule | PMID
rxn01962_c0: XTP pyrophosphohydrolase | XTP + H2O → XMP + PPi + 2 H+ | cytosol | 3.6.1.-, 3.6.1.19, 3.6.1.66 | MCX4301619.1 | -
rxn00917_c0: Xanthosine-5'-phosphate:L-glutamine amido-ligase (AMP-forming) | L-Glutamine + H2O + ATP + XMP → PPi + AMP + L-Glutamate + 3 H+ + GMP | cytosol | 6.3.5.2 | MCX4300697.1 or MCX4300697.1 | -
rxn00913_c0: Guanosine 5'-monophosphate phosphohydrolase | GMP + H2O → Guanosine + Phosphate | cytosol | 3.1.3.5 | MCX4302178.1 or MCX4302092.1 | -
rxn01548_c0: guanosine:phosphate alpha-D-ribosyltransferase | Phosphate + Guanosine ⇌ Guanine + Ribose 1-phosphate | cytosol | 2.4.2.1, 2.4.2.15 | MCX4300670.1 or MCX4300829.1 | -
rxn00915_c0: GMP:diphosphate 5-phospho-alpha-D-ribosyltransferase | PRPP + Guanine → PPi + H+ + GMP | cytosol | 2.4.2.22, 2.4.2.7, 2.4.2.8 | MCX4301161.1 | -
rxn00239_c0: ATP:GMP phosphotransferase | ATP + H+ + GMP ⇌ ADP + GDP | cytosol | 2.7.4.8 | MCX4301810.1 | -
rxn01446_c0: Deoxyguanosine:orthophosphate ribosyltransferase | Phosphate + Deoxyguanosine ⇌ Guanine + deoxyribose-1-phosphate | cytosol | 2.4.2.1, 2.4.2.4 | MCX4300670.1 or MCX4300829.1 | -
rxn01859_c0: Deoxyadenosine:orthophosphate ribosyltransferase | Phosphate + Deoxyadenosine ⇌ deoxyribose-1-phosphate + Adenine | cytosol | 2.4.2.1 | MCX4300670.1 or MCX4300829.1 | -
rxn01138_c0: Adenosine:phosphate alpha-D-ribosyltransferase | Phosphate + Adenosine ⇌ Adenine + Ribose 1-phosphate | cytosol | 2.4.2.1 | MCX4300670.1 or MCX4300829.1 | -
rxn00131_c0: AMP phosphoribohydrolase | ribose-5-phosphate + Adenine → H2O + AMP | cytosol | 3.2.2.4 | - | -
rxn01358_c0: inosine:phosphate alpha-D-ribosyltransferase | Inosine + Phosphate ⇌ Ribose 1-phosphate + HYXN | cytosol | 2.4.2.1, 2.4.2.15 | MCX4300670.1 or MCX4300829.1 | -
rxn00836_c0: IMP:diphosphate phospho-D-ribosyltransferase | PRPP + HYXN → IMP + PPi + H+ | cytosol | 2.4.2.8 | MCX4301161.1 | -
rxn00838_c0: IMP:L-aspartate ligase (GDP-forming) | GTP + L-Aspartate + IMP → Phosphate + GDP + 2 H+ + Adenylosuccinate | cytosol | 6.3.4.4 | MCX4300629.1 | -
rxn00800_c0: N6-(1,2-dicarboxyethyl)AMP AMP-lyase (fumarate-forming) | Adenylosuccinate ⇌ Fumarate + AMP | cytosol | 4.3.2.2 | MCX4301266.1 or MCX4301266.1 | -
rxn03136_c0: 1-(5'-Phosphoribosyl)-5-amino-4-(N-succinocarboxamide)-imidazole AMP-lyase | SAICAR ⇌ AICAR + H+ + Fumarate | cytosol | 4.3.2.2 | MCX4301266.1 | -
rxn03137_c0: 10-Formyltetrahydrofolate:5'-phosphoribosyl-5-amino-4-imidazolecarboxamide formyltransferase | 10-Formyltetrahydrofolate + AICAR ⇌ Tetrahydrofolate + FAICAR | cytosol | 2.1.2.3 | MCX4300882.1 | -
rxn03004_c0: 10-Formyltetrahydrofolate:5'-phosphoribosylglycinamide formyltransferase | 10-Formyltetrahydrofolate + GAR ⇌ H+ + Tetrahydrofolate + N-Formyl-GAR | cytosol | 2.1.2.2 | MCX4300883.1 | -
rxn03084_c0: 5'-Phosphoribosylformylglycinamide:L-glutamine amido-ligase (ADP-forming) | H2O + ATP + L-Glutamine + N-Formyl-GAR → ADP + Phosphate + L-Glutamate + H+ + 5'-Phosphoribosylformylglycinamidine | cytosol | 6.3.5.3 | MCX4300887.1 and MCX4300887.1 | -
rxn02937_c0: 2-(Formamido)-N1-(5-phosphoribosyl)acetamidine cyclo-ligase (ADP-forming) | 5'-Phosphoribosylformylglycinamidine + ATP → AIR + ADP + Phosphate + H+ | cytosol | 6.3.3.1 | MCX4300884.1 | -
rxn05114_c0: 5-amino-1-(5-phospho-D-ribosyl)imidazole:carbon-dioxide ligase (ADP-forming) | ATP + H2CO3 + AIR → ADP + Phosphate + H+ + 5-phosphoribosyl-5-carboxyaminoimidazole | cytosol | 6.3.4.18 | MCX4300888.1 | -
rxn05115_c0: 5-carboxyamino-1-(5-phospho-D-ribosyl)imidazole carboxymutase | 5-phosphoribosyl-5-carboxyaminoimidazole ⇌ 5'-Phosphoribosyl-4-carboxy-5-aminoimidazole | cytosol | 5.4.99.18 | MCX4300889.1 | -
rxn03147_c0: 1-(5-Phosphoribosyl)-5-amino-4-carboxyimidazole:L-aspartate ligase (ADP-forming) | 5'-Phosphoribosyl-4-carboxy-5-aminoimidazole + ATP + L-Aspartate → SAICAR + ADP + Phosphate + H+ | cytosol | 6.3.2.6 | MCX4300886.1 | -
rxn00832_c0: IMP 1,2-hydrolase (decyclizing) | H2O + IMP ⇌ FAICAR | cytosol | 2.1.2.3, 3.5.4.10 | MCX4300882.1 | -
rxn00831_c0: Inosine 5'-monophosphate phosphohydrolase | H2O + IMP → Phosphate + Inosine | cytosol | 3.1.3.5, 3.1.3.99 | MCX4302178.1 or MCX4302092.1 | -
rxn00834_c0: IMP:NAD+ oxidoreductase | H2O + NAD + IMP ⇌ NADH + H+ + XMP | cytosol | 1.1.1.205 | MCX4300698.1 | -
rxn01961_c0: Xanthosine 5'-phosphate phosphohydrolase | H2O + XMP → Xanthosine + Phosphate | cytosol | 3.1.3.5 | MCX4302178.1 or MCX4302092.1 | -
rxn01649_c0: Xanthosine:orthophosphate ribosyltransferase | Phosphate + Xanthosine ⇌ XAN + Ribose 1-phosphate | cytosol | 2.4.2.-, 2.4.2.1 | MCX4300670.1 or MCX4300829.1 | -
rxn01985_c0: Deoxyinosine:orthophosphate ribosyltransferase | Phosphate + Deoxyinosine ⇌ HYXN + deoxyribose-1-phosphate | cytosol | 2.4.2.1, 2.4.2.4 | MCX4300670.1 or MCX4300829.1 | -
rxn00242_c0: guanosine-3',5'-bis(diphosphate) 3'-diphosphohydrolase | Guanosine 3',5'-bis(diphosphate) + H2O → GDP + PPi | cytosol | 3.1.7.2 | MCX4301269.1 or MCX4301429.1 | -
rxn00514_c0: Inosine 5'-triphosphate pyrophosphohydrolase | ITP + H2O → PPi + 2 H+ + IMP | cytosol | 3.6.1.-, 3.6.1.19, 3.6.1.8 | MCX4301619.1 | -
rxn00097_c0: ATP:AMP phosphotransferase | ATP + AMP + H+ ⇌ 2 ADP | cytosol | 2.7.4.3 | MCX4300999.1 | -
rxn05234_c0: 2'-Deoxyguanosine 5'-triphosphate:oxydized-thioredoxin 2'-oxidoreductase | GTP + trdrd → H2O + dGTP + trdox | cytosol | 1.17.4.2 | MCX4300951.1 | -
rxn01354_c0: dGTP:pyruvate 2-O-phosphotransferase | dGTP + Pyruvate ⇌ dGDP + Phosphoenolpyruvate + H+ | cytosol | 2.7.1.40 | MCX4301165.1 | -
rxn00840_c0: dATP:pyruvate 2-O-phosphotransferase | Pyruvate + dATP ⇌ Phosphoenolpyruvate + H+ + dADP | cytosol | 2.7.1.40 | MCX4301165.1 | -
rxn01127_c0: ATP:dAMP phosphotransferase | ATP + H+ + dAMP ⇌ ADP + dADP | cytosol | 2.7.4.11, 2.7.4.3 | MCX4300999.1 | -
rxn01509_c0: ATP:(d)GMP phosphotransferase | ATP + H+ + dGMP ⇌ ADP + dGDP | cytosol | 2.7.4.12, 2.7.4.8 | MCX4301810.1 | -
rxn01351_c0: 2'-Deoxyguanosine 5'-triphosphate diphosphohydrolase | H2O + dGTP → PPi + 2 H+ + dGMP | cytosol | 3.6.1.-, 3.6.1.19 | MCX4301849.1 | -
rxn01445_c0: 2'-Deoxyguanosine 5'-monophosphate phosphohydrolase | dGMP + H2O → Deoxyguanosine + Phosphate | cytosol | 3.1.3.5 | MCX4302092.1 or MCX4302178.1 | -
rxn01444_c0: ATP:deoxyguanosine 5'-phosphotransferase | ATP + Deoxyguanosine → ADP + H+ + dGMP | cytosol | 2.7.1.113 | MCX4301275.1 and MCX4301275.1 | -
rxn00790_c0: 5-phosphoribosylamine:diphosphate phospho-alpha-D-ribosyltransferase (glutamate-amidating) | H2O + L-Glutamine + PRPP → 5-Phosphoribosylamine + PPi + L-Glutamate + H+ | cytosol | 2.4.2.14 | MCX4300885.1 | -
rxn02895_c0: 5-Phospho-D-ribosylamine:glycine ligase (ADP-forming) | ATP + Glycine + 5-Phosphoribosylamine → ADP + Phosphate + H+ + GAR | cytosol | 6.3.4.13 | MCX4300881.1 | -
rxn00132_c0: Adenosine 5'-monophosphate phosphohydrolase | H2O + AMP → Phosphate + Adenosine | cytosol | 3.1.3.5 | MCX4302178.1 or MCX4302092.1 | -
rxn00304_c0: GTP:pyruvate 2-O-phosphotransferase | Pyruvate + GTP → GDP + Phosphoenolpyruvate + H+ | cytosol | 2.7.1.40 | MCX4301165.1 | -
rxn00303_c0: ATP:GTP 3'-diphosphotransferase | ATP + GTP → Guanosine 5'-triphosphate,3'-diphosphate + AMP + 2 H+ | cytosol | 2.7.6.5 | MCX4301269.1 or MCX4301429.1 | -
rxn00065_c0: ATP diphosphate-lyase (cyclizing; 3',5'-cyclic-AMP-forming) | ATP → cAMP + PPi + H+ | cytosol | 4.6.1.1 | MCX4302361.1 | -
rxn00101_c0: Urea amidohydrolase | H2O + 2 H+ + Urea → CO2 + 2 NH3 | cytosol | 3.5.1.5 | (MCX4301136.1 and MCX4301135.1) or (MCX4301139.1 and MCX4301140.1 and MCX4301138.1 and MCX4301137.1) | -
rxn00241_c0: GTP phosphohydrolase (vesicle-releasing) | H2O + GTP → Phosphate + GDP + H+ | cytosol | 3.6.1.15, 3.6.1.5, 3.6.5.1 | MCX4302184.1 | -
rxn00301_c0: GTP diphosphohydrolase (diphosphate-forming) | H2O + GTP → PPi + 2 H+ + GMP | cytosol | 3.6.1.19, 3.6.1.8 | MCX4301849.1 | -
rxn05233_c0: 2'-Deoxyguanosine 5'-diphosphate:oxidized-thioredoxin 2'-oxidoreductase | GDP + trdrd → H2O + dGDP + trdox | cytosol | 1.17.4.1 | MCX4300661.1 or MCX4301512.1 | -
rxn00063_c0: ATP diphosphohydrolase (diphosphate-forming) | H2O + ATP → PPi + AMP + 2 H+ | cytosol | 3.6.1.8 | MCX4301849.1 | -
rxn02518_c0: 2'-Deoxyinosine-5'-triphosphate pyrophosphohydrolase | dITP + H2O → dIMP + PPi + 2 H+ | cytosol | 3.6.1.-, 3.6.1.19 | MCX4301619.1 | -
rxn05232_c0: 2'-Deoxyadenosine 5'-triphosphate:oxydized-thioredoxin 2'-oxidoreductase | ATP + trdrd → H2O + dATP + trdox | cytosol | 1.17.4.2 | MCX4300951.1 | -
rxn04457_c0: rxn04457 | 5-Hydroxy-2-oxo-4-ureido-2,5-dihydro-1H-imidazole-5-carboxylate → (R)-Allantoin + CO2 | cytosol | - | - | -
rxn00237_c0: ATP:GDP phosphotransferase | ATP + GDP → ADP + GTP | cytosol | 2.7.4.6 | - | -
rxn01508_c0: ATP:deoxyadenosine 5'-phosphotransferase | ATP + Deoxyadenosine → dAMP + ADP + H+ | cytosol | 2.7.1.76 | MCX4301275.1 and MCX4301275.1 | -
rxn01507_c0: 2'-Deoxyadenosine 5'-monophosphate phosphohydrolase | H2O + dAMP → Phosphate + Deoxyadenosine | cytosol | 3.1.3.5 | MCX4302178.1 or MCX4302092.1 | -

Genes: MCX4301161.1, MCX4300670.1, MCX4300829.1, MCX4301266.1, MCX4301619.1, MCX4301269.1, MCX4301429.1, MCX4300999.1, MCX4302178.1, MCX4302092.1, MCX4301165.1, MCX4300697.1, MCX4300951.1, MCX4301275.1, MCX4300885.1, MCX4300629.1, MCX4301810.1, MCX4300886.1, MCX4300882.1, MCX4300889.1, MCX4300881.1, MCX4302361.1, MCX4301136.1, MCX4301135.1, MCX4301139.1, MCX4301140.1, MCX4301138.1, MCX4301137.1, MCX4300884.1, MCX4300698.1, MCX4302184.1, MCX4301849.1, MCX4300887.1, MCX4300661.1, MCX4301512.1, MCX4300888.1, MCX4300883.1